A KEGG organism pathway
Organism: Corynebacterium sp. ATCC 6931 (Prokaryotes > Bacteria > Actinomycetota > Corynebacterium)
The steps and any description are KEGG's general ones. This genome's genes are matched to them by orthology.

Reaction sequence 1
(1) Acetyl-[acyl-carrier protein] + Malonyl-[acyl-carrier protein] => Acetoacetyl-[acp]. Acetyl-[acyl-carrier protein] + Malonyl-[acyl-carrier protein] <=> Acetoacetyl-[acp] + CO2 + Acyl-carrier protein (R04355, EC 2.3.1.-). Catalysed by fatty acid synthase, bacteria type: DR71_1675.
(2) Acetoacetyl-[acp] => (3R)-3-Hydroxybutanoyl-[acyl-carrier protein]. (3R)-3-Hydroxybutanoyl-[acyl-carrier protein] + NADP+ <=> Acetoacetyl-[acp] + NADPH + H+ (R04533, EC 1.1.1.100, 2.3.1.-). Catalysed by 3-oxoacyl-[acyl-carrier protein] reductase: DR71_715; fatty acid synthase, bacteria type: DR71_1675.
(3) (3R)-3-Hydroxybutanoyl-[acyl-carrier protein] => But-2-enoyl-[acyl-carrier protein]. (3R)-3-Hydroxybutanoyl-[acyl-carrier protein] <=> But-2-enoyl-[acyl-carrier protein] + H2O (R04428, EC 2.3.1.-). Catalysed by fatty acid synthase, bacteria type: DR71_1675.
(4) But-2-enoyl-[acyl-carrier protein] => Butyryl-[acp]. Butyryl-[acp] + NAD+ <=> But-2-enoyl-[acyl-carrier protein] + NADH + H+ (R04429, EC 2.3.1.-). Catalysed by fatty acid synthase, bacteria type: DR71_1675.
(5) Butyryl-[acp] + Malonyl-[acyl-carrier protein] => 3-Oxohexanoyl-[acp]. Butyryl-[acp] + Malonyl-[acyl-carrier protein] <=> 3-Oxohexanoyl-[acp] + CO2 + Acyl-carrier protein (R04952, EC 2.3.1.-). Catalysed by fatty acid synthase, bacteria type: DR71_1675.
(6) 3-Oxohexanoyl-[acp] => (3R)-3-Hydroxyhexanoyl-[acyl-carrier protein]. (3R)-3-Hydroxyhexanoyl-[acyl-carrier protein] + NADP+ <=> 3-Oxohexanoyl-[acp] + NADPH + H+ (R04953, EC 1.1.1.100, 2.3.1.-). Catalysed by 3-oxoacyl-[acyl-carrier protein] reductase: DR71_715; fatty acid synthase, bacteria type: DR71_1675.
(7) (3R)-3-Hydroxyhexanoyl-[acyl-carrier protein] => trans-Hex-2-enoyl-[acp]. (3R)-3-Hydroxyhexanoyl-[acyl-carrier protein] <=> trans-Hex-2-enoyl-[acp] + H2O (R04954, EC 2.3.1.-). Catalysed by fatty acid synthase, bacteria type: DR71_1675.
(8) trans-Hex-2-enoyl-[acp] => Hexanoyl-[acp]. Hexanoyl-[acp] + NAD+ <=> trans-Hex-2-enoyl-[acp] + NADH + H+ (R04955, EC 2.3.1.-). Catalysed by fatty acid synthase, bacteria type: DR71_1675.
(9) Hexanoyl-[acp] + Malonyl-[acyl-carrier protein] => 3-Oxooctanoyl-[acp]. Hexanoyl-[acp] + Malonyl-[acyl-carrier protein] <=> 3-Oxooctanoyl-[acp] + CO2 + Acyl-carrier protein (R04957, EC 2.3.1.-). Catalysed by fatty acid synthase, bacteria type: DR71_1675.
(10) 3-Oxooctanoyl-[acp] => (3R)-3-Hydroxyoctanoyl-[acyl-carrier protein]. (3R)-3-Hydroxyoctanoyl-[acyl-carrier protein] + NADP+ <=> 3-Oxooctanoyl-[acp] + NADPH + H+ (R04536, EC 1.1.1.100, 2.3.1.-). Catalysed by 3-oxoacyl-[acyl-carrier protein] reductase: DR71_715; fatty acid synthase, bacteria type: DR71_1675.
(11) (3R)-3-Hydroxyoctanoyl-[acyl-carrier protein] => trans-Oct-2-enoyl-[acp]. (3R)-3-Hydroxyoctanoyl-[acyl-carrier protein] <=> trans-Oct-2-enoyl-[acp] + H2O (R04537, EC 2.3.1.-). Catalysed by fatty acid synthase, bacteria type: DR71_1675.
(12) trans-Oct-2-enoyl-[acp] => Octanoyl-[acp]. Octanoyl-[acp] + NAD+ <=> trans-Oct-2-enoyl-[acp] + NADH + H+ (R04958, EC 2.3.1.-). Catalysed by fatty acid synthase, bacteria type: DR71_1675.
(13) Octanoyl-[acp] + Malonyl-[acyl-carrier protein] => 3-Oxodecanoyl-[acp]. Octanoyl-[acp] + Malonyl-[acyl-carrier protein] <=> 3-Oxodecanoyl-[acp] + CO2 + Acyl-carrier protein (R04960, EC 2.3.1.-). Catalysed by fatty acid synthase, bacteria type: DR71_1675.
(14) 3-Oxodecanoyl-[acp] => (3R)-3-Hydroxydecanoyl-[acyl-carrier protein]. (3R)-3-Hydroxydecanoyl-[acyl-carrier protein] + NADP+ <=> 3-Oxodecanoyl-[acp] + NADPH (R04534, EC 1.1.1.100, 2.3.1.-). Catalysed by 3-oxoacyl-[acyl-carrier protein] reductase: DR71_715; fatty acid synthase, bacteria type: DR71_1675.
(15) (3R)-3-Hydroxydecanoyl-[acyl-carrier protein] => trans-Dec-2-enoyl-[acp]. (3R)-3-Hydroxydecanoyl-[acyl-carrier protein] <=> trans-Dec-2-enoyl-[acp] + H2O (R04535, EC 2.3.1.-). Catalysed by fatty acid synthase, bacteria type: DR71_1675.
(16) trans-Dec-2-enoyl-[acp] => Decanoyl-[acp]. Decanoyl-[acp] + NAD+ <=> trans-Dec-2-enoyl-[acp] + NADH + H+ (R04961, EC 2.3.1.-). Catalysed by fatty acid synthase, bacteria type: DR71_1675.
(17) Decanoyl-[acp] + Malonyl-[acyl-carrier protein] => 3-Oxododecanoyl-[acp]. Decanoyl-[acp] + Malonyl-[acyl-carrier protein] <=> 3-Oxododecanoyl-[acp] + CO2 + Acyl-carrier protein (R04963, EC 2.3.1.-). Catalysed by fatty acid synthase, bacteria type: DR71_1675.
(18) 3-Oxododecanoyl-[acp] => (3R)-3-Hydroxydodecanoyl-[acyl-carrier protein]. (3R)-3-Hydroxydodecanoyl-[acyl-carrier protein] + NADP+ <=> 3-Oxododecanoyl-[acp] + NADPH + H+ (R04964, EC 1.1.1.100, 2.3.1.-). Catalysed by 3-oxoacyl-[acyl-carrier protein] reductase: DR71_715; fatty acid synthase, bacteria type: DR71_1675.
(19) (3R)-3-Hydroxydodecanoyl-[acyl-carrier protein] => trans-Dodec-2-enoyl-[acp]. (3R)-3-Hydroxydodecanoyl-[acyl-carrier protein] <=> trans-Dodec-2-enoyl-[acp] + H2O (R04965, EC 2.3.1.-). Catalysed by fatty acid synthase, bacteria type: DR71_1675.
(20) trans-Dodec-2-enoyl-[acp] => Dodecanoyl-[acyl-carrier protein]. Dodecanoyl-[acyl-carrier protein] + NAD+ <=> trans-Dodec-2-enoyl-[acp] + NADH + H+ (R04724, EC 2.3.1.-). Catalysed by fatty acid synthase, bacteria type: DR71_1675.
(21) Dodecanoyl-[acyl-carrier protein] + Malonyl-[acyl-carrier protein] => 3-Oxotetradecanoyl-[acp]. Dodecanoyl-[acyl-carrier protein] + Malonyl-[acyl-carrier protein] <=> 3-Oxotetradecanoyl-[acp] + CO2 + Acyl-carrier protein (R04726, EC 2.3.1.-). Catalysed by fatty acid synthase, bacteria type: DR71_1675.
(22) 3-Oxotetradecanoyl-[acp] => (3R)-3-Hydroxytetradecanoyl-[acyl-carrier protein]. (3R)-3-Hydroxytetradecanoyl-[acyl-carrier protein] + NADP+ <=> 3-Oxotetradecanoyl-[acp] + NADPH + H+ (R04566, EC 1.1.1.100, 2.3.1.-). Catalysed by 3-oxoacyl-[acyl-carrier protein] reductase: DR71_715; fatty acid synthase, bacteria type: DR71_1675.
(23) (3R)-3-Hydroxytetradecanoyl-[acyl-carrier protein] => trans-Tetradec-2-enoyl-[acp]. (3R)-3-Hydroxytetradecanoyl-[acyl-carrier protein] <=> trans-Tetradec-2-enoyl-[acp] + H2O (R04568, EC 2.3.1.-). Catalysed by fatty acid synthase, bacteria type: DR71_1675.
(24) trans-Tetradec-2-enoyl-[acp] => Tetradecanoyl-[acp]. Tetradecanoyl-[acp] + NAD+ <=> trans-Tetradec-2-enoyl-[acp] + NADH + H+ (R04966, EC 2.3.1.-). Catalysed by fatty acid synthase, bacteria type: DR71_1675.
(25) Tetradecanoyl-[acp] + Malonyl-[acyl-carrier protein] => 3-Oxohexadecanoyl-[acp]. Tetradecanoyl-[acp] + Malonyl-[acyl-carrier protein] <=> 3-Oxohexadecanoyl-[acp] + CO2 + Acyl-carrier protein (R04968, EC 2.3.1.-). Catalysed by fatty acid synthase, bacteria type: DR71_1675.
(26) 3-Oxohexadecanoyl-[acp] => (3R)-3-Hydroxypalmitoyl-[acyl-carrier protein]. (3R)-3-Hydroxypalmitoyl-[acyl-carrier protein] + NADP+ <=> 3-Oxohexadecanoyl-[acp] + NADPH + H+ (R04543, EC 1.1.1.100, 2.3.1.-). Catalysed by 3-oxoacyl-[acyl-carrier protein] reductase: DR71_715; fatty acid synthase, bacteria type: DR71_1675.
(27) (3R)-3-Hydroxypalmitoyl-[acyl-carrier protein] => trans-Hexadec-2-enoyl-[acp]. (3R)-3-Hydroxypalmitoyl-[acyl-carrier protein] <=> trans-Hexadec-2-enoyl-[acp] + H2O (R04544, EC 2.3.1.-). Catalysed by fatty acid synthase, bacteria type: DR71_1675.
(28) trans-Hexadec-2-enoyl-[acp] => Hexadecanoyl-[acp]. Hexadecanoyl-[acp] + NAD+ <=> trans-Hexadec-2-enoyl-[acp] + NADH + H+ (R04969, EC 2.3.1.-). Catalysed by fatty acid synthase, bacteria type: DR71_1675.

Reaction sequence 2 (genes listed for only part of it)
(1) Palmitoyl-CoA => trans-Hexadec-2-enoyl-CoA. Palmitoyl-CoA + FAD <=> trans-Hexadec-2-enoyl-CoA + FADH2 (R01279, EC 1.3.3.6, 1.3.8.7). Catalysed by acyl-CoA oxidase: DR71_1321; acyl-CoA dehydrogenase: DR71_787.
(2) trans-Hexadec-2-enoyl-CoA <=> (S)-3-Hydroxyhexadecanoyl-CoA. (S)-3-Hydroxyhexadecanoyl-CoA <=> trans-Hexadec-2-enoyl-CoA + H2O (R04738, EC 4.2.1.17). Catalysed by enoyl-CoA hydratase: DR71_888; 3-hydroxyacyl-CoA dehydrogenase / enoyl-CoA hydratase / 3-hydroxybutyryl-CoA epimerase: DR71_927.
(3) (S)-3-Hydroxyhexadecanoyl-CoA <=> 3-Oxopalmitoyl-CoA. (S)-3-Hydroxyhexadecanoyl-CoA + NAD+ <=> 3-Oxopalmitoyl-CoA + NADH + H+ (R04737, EC 1.1.1.35). Catalysed by 3-hydroxyacyl-CoA dehydrogenase / enoyl-CoA hydratase / 3-hydroxybutyryl-CoA epimerase: DR71_927.
(4) 3-Oxopalmitoyl-CoA <=> Tetradecanoyl-CoA + Acetyl-CoA. Reaction R03991. No gene is listed for this step.
(5) Tetradecanoyl-CoA => trans-Tetradec-2-enoyl-CoA. Tetradecanoyl-CoA + FAD <=> trans-Tetradec-2-enoyl-CoA + FADH2 (R03990, EC 1.3.3.6, 1.3.8.7). Catalysed by acyl-CoA oxidase: DR71_1321; acyl-CoA dehydrogenase: DR71_787.
(6) trans-Tetradec-2-enoyl-CoA <=> (S)-3-Hydroxytetradecanoyl-CoA. (S)-3-Hydroxytetradecanoyl-CoA <=> trans-Tetradec-2-enoyl-CoA + H2O (R04740, EC 4.2.1.17). Catalysed by enoyl-CoA hydratase: DR71_888; 3-hydroxyacyl-CoA dehydrogenase / enoyl-CoA hydratase / 3-hydroxybutyryl-CoA epimerase: DR71_927.
(7) (S)-3-Hydroxytetradecanoyl-CoA <=> 3-Oxotetradecanoyl-CoA. (S)-3-Hydroxytetradecanoyl-CoA + NAD+ <=> 3-Oxotetradecanoyl-CoA + NADH (R04739, EC 1.1.1.35). Catalysed by 3-hydroxyacyl-CoA dehydrogenase / enoyl-CoA hydratase / 3-hydroxybutyryl-CoA epimerase: DR71_927.
(8) 3-Oxotetradecanoyl-CoA <=> Lauroyl-CoA + Acetyl-CoA. Reaction R03858. No gene is listed for this step.
(9) Lauroyl-CoA => 2-trans-Dodecenoyl-CoA. Lauroyl-CoA + FAD <=> 2-trans-Dodecenoyl-CoA + FADH2 (R03857, EC 1.3.3.6, 1.3.8.7). Catalysed by acyl-CoA oxidase: DR71_1321; acyl-CoA dehydrogenase: DR71_787.
(10) 2-trans-Dodecenoyl-CoA <=> (S)-3-Hydroxydodecanoyl-CoA. (S)-3-Hydroxydodecanoyl-CoA <=> 2-trans-Dodecenoyl-CoA + H2O (R04170, EC 4.2.1.17). Catalysed by enoyl-CoA hydratase: DR71_888; 3-hydroxyacyl-CoA dehydrogenase / enoyl-CoA hydratase / 3-hydroxybutyryl-CoA epimerase: DR71_927.
(11) (S)-3-Hydroxydodecanoyl-CoA <=> 3-Oxododecanoyl-CoA. (S)-3-Hydroxydodecanoyl-CoA + NAD+ <=> 3-Oxododecanoyl-CoA + NADH + H+ (R04741, EC 1.1.1.35). Catalysed by 3-hydroxyacyl-CoA dehydrogenase / enoyl-CoA hydratase / 3-hydroxybutyryl-CoA epimerase: DR71_927.
(12) 3-Oxododecanoyl-CoA <=> Decanoyl-CoA + Acetyl-CoA. Reaction R04742. No gene is listed for this step.
(13) Decanoyl-CoA => trans-Dec-2-enoyl-CoA. Decanoyl-CoA + FAD <=> trans-Dec-2-enoyl-CoA + FADH2 (R04754, EC 1.3.3.6, 1.3.8.7). Catalysed by acyl-CoA oxidase: DR71_1321; acyl-CoA dehydrogenase: DR71_787.
(14) trans-Dec-2-enoyl-CoA <=> (S)-Hydroxydecanoyl-CoA. (S)-Hydroxydecanoyl-CoA <=> trans-Dec-2-enoyl-CoA + H2O (R04744, EC 4.2.1.17). Catalysed by enoyl-CoA hydratase: DR71_888; 3-hydroxyacyl-CoA dehydrogenase / enoyl-CoA hydratase / 3-hydroxybutyryl-CoA epimerase: DR71_927.
(15) (S)-Hydroxydecanoyl-CoA <=> 3-Oxodecanoyl-CoA. Reaction R04743. No gene is listed for this step.
(16) 3-Oxodecanoyl-CoA <=> Octanoyl-CoA + Acetyl-CoA. Reaction R03778. No gene is listed for this step.
(17) Octanoyl-CoA => trans-Oct-2-enoyl-CoA. Octanoyl-CoA + FAD <=> trans-Oct-2-enoyl-CoA + FADH2 (R03777, EC 1.3.3.6, 1.3.8.7). Catalysed by acyl-CoA oxidase: DR71_1321; acyl-CoA dehydrogenase: DR71_787.
(18) trans-Oct-2-enoyl-CoA <=> (S)-3-Hydroxyoctanoyl-CoA. (S)-3-Hydroxyoctanoyl-CoA <=> trans-Oct-2-enoyl-CoA + H2O (R04746, EC 4.2.1.17). Catalysed by enoyl-CoA hydratase: DR71_888; 3-hydroxyacyl-CoA dehydrogenase / enoyl-CoA hydratase / 3-hydroxybutyryl-CoA epimerase: DR71_927.
(19) (S)-3-Hydroxyoctanoyl-CoA <=> 3-Oxooctanoyl-CoA. (S)-3-Hydroxyoctanoyl-CoA + NAD+ <=> 3-Oxooctanoyl-CoA + NADH + H+ (R04745, EC 1.1.1.35). Catalysed by 3-hydroxyacyl-CoA dehydrogenase / enoyl-CoA hydratase / 3-hydroxybutyryl-CoA epimerase: DR71_927.
(20) 3-Oxooctanoyl-CoA <=> Hexanoyl-CoA + Acetyl-CoA. Reaction R04747. No gene is listed for this step.
(21) Hexanoyl-CoA => trans-Hex-2-enoyl-CoA. Hexanoyl-CoA + FAD <=> trans-Hex-2-enoyl-CoA + FADH2 (R04751, EC 1.3.3.6, 1.3.8.7). Catalysed by acyl-CoA oxidase: DR71_1321; acyl-CoA dehydrogenase: DR71_787.
(22) trans-Hex-2-enoyl-CoA <=> (S)-Hydroxyhexanoyl-CoA. (S)-Hydroxyhexanoyl-CoA <=> trans-Hex-2-enoyl-CoA + H2O (R04749, EC 4.2.1.17). Catalysed by enoyl-CoA hydratase: DR71_888; 3-hydroxyacyl-CoA dehydrogenase / enoyl-CoA hydratase / 3-hydroxybutyryl-CoA epimerase: DR71_927.
(23) (S)-Hydroxyhexanoyl-CoA <=> 3-Oxohexanoyl-CoA. (S)-Hydroxyhexanoyl-CoA + NAD+ <=> 3-Oxohexanoyl-CoA + NADH + H+ (R04748, EC 1.1.1.35). Catalysed by 3-hydroxyacyl-CoA dehydrogenase / enoyl-CoA hydratase / 3-hydroxybutyryl-CoA epimerase: DR71_927.
(24) 3-Oxohexanoyl-CoA <=> Butanoyl-CoA + Acetyl-CoA. Acetyl-CoA + Butanoyl-CoA <=> CoA + 3-Oxohexanoyl-CoA (R01177, EC 2.3.1.9). Catalysed by acetyl-CoA C-acetyltransferase: DR71_1569, DR71_714, DR71_926.
(25) Butanoyl-CoA <=> Crotonoyl-CoA. Butanoyl-CoA + FAD <=> FADH2 + Crotonoyl-CoA (R01175, EC 1.3.3.6, 1.3.8.7). Catalysed by acyl-CoA oxidase: DR71_1321; acyl-CoA dehydrogenase: DR71_787.
(26) Crotonoyl-CoA <=> (S)-3-Hydroxybutanoyl-CoA. (S)-3-Hydroxybutanoyl-CoA <=> Crotonoyl-CoA + H2O (R03026, EC 4.2.1.17). Catalysed by enoyl-CoA hydratase: DR71_888; 3-hydroxyacyl-CoA dehydrogenase / enoyl-CoA hydratase / 3-hydroxybutyryl-CoA epimerase: DR71_927.
(27) (S)-3-Hydroxybutanoyl-CoA <=> Acetoacetyl-CoA. (S)-3-Hydroxybutanoyl-CoA + NAD+ <=> Acetoacetyl-CoA + NADH + H+ (R01975, EC 1.1.1.35). Catalysed by 3-hydroxyacyl-CoA dehydrogenase / enoyl-CoA hydratase / 3-hydroxybutyryl-CoA epimerase: DR71_927.
(28) Acetoacetyl-CoA <=> Acetyl-CoA. 2 Acetyl-CoA <=> CoA + Acetoacetyl-CoA (R00238, EC 2.3.1.9). Catalysed by acetyl-CoA C-acetyltransferase: DR71_1569, DR71_714, DR71_926.

Reaction sequence 3
(1) Acetyl-CoA => Malonyl-CoA. ATP + Acetyl-CoA + HCO3- <=> ADP + Orthophosphate + Malonyl-CoA (R00742, EC 6.4.1.2). Catalysed by acetyl-CoA/propionyl-CoA/long-chain acyl-CoA carboxylase, biotin carboxylase, biotin carboxyl carrier protein: DR71_624.
(2) Malonyl-CoA => Malonyl-[acyl-carrier protein]. Malonyl-CoA + Acyl-carrier protein <=> CoA + Malonyl-[acyl-carrier protein] (R01626, EC 2.3.1.-). Catalysed by fatty acid synthase, bacteria type: DR71_1675.
(3) From the substrate of step 1: Acetyl-CoA => Acetyl-[acyl-carrier protein]. Acetyl-CoA + Acyl-carrier protein <=> CoA + Acetyl-[acyl-carrier protein] (R01624, EC 2.3.1.-). Catalysed by fatty acid synthase, bacteria type: DR71_1675.
(4) Acetyl-[acyl-carrier protein] + Malonyl-[acyl-carrier protein] => Acetoacetyl-[acp]. Reaction R04355 (DR71_1675), as in step 1 of reaction sequence 1.

Further reactions
  (6Z,9Z,12Z,15Z,18Z,21Z)-Tetracosahexaenoyl-CoA => (2E,6Z,9Z,12Z,15Z,18Z,21Z)-Tetracosaheptaenoyl-CoA. (6Z,9Z,12Z,15Z,18Z,21Z)-Tetracosahexaenoyl-CoA + Oxygen <=> (2E,6Z,9Z,12Z,15Z,18Z,21Z)-Tetracosaheptaenoyl-CoA + Hydrogen peroxide (R07934, EC 1.3.3.6). Catalysed by acyl-CoA oxidase: DR71_1321.
  (6Z,9Z,12Z,15Z,18Z)-Tetracosapentaenoyl-CoA => (2E,6Z,9Z,12Z,15Z,18Z)-Tetracosahexaenoyl-CoA. (6Z,9Z,12Z,15Z,18Z)-Tetracosapentaenoyl-CoA + Oxygen <=> (2E,6Z,9Z,12Z,15Z,18Z)-Tetracosahexaenoyl-CoA + Hydrogen peroxide (R07950, EC 1.3.3.6). Catalysed by acyl-CoA oxidase: DR71_1321.
  Hexadecanoic acid => Palmitoyl-CoA. ATP + Hexadecanoic acid + CoA <=> AMP + Palmitoyl-CoA + Diphosphate (R01280, EC 6.2.1.3). Catalysed by long-chain-fatty-acid---CoA ligase: DR71_1348, DR71_425.
  Hexadecanoyl-[acp] => 3-Oxostearoyl-[acp]. Hexadecanoyl-[acp] + Malonyl-[acyl-carrier protein] <=> 3-Oxostearoyl-[acp] + Acyl-carrier protein + CO2 (R07762, EC 2.3.1.-). Catalysed by fatty acid synthase, bacteria type: DR71_1675.
  3-Oxostearoyl-[acp] => (3R)-3-Hydroxyoctadecanoyl-[acyl-carrier protein]. 3-Oxostearoyl-[acp] + NADPH + H+ <=> (3R)-3-Hydroxyoctadecanoyl-[acyl-carrier protein] + NADP+ (R07763, EC 1.1.1.100, 2.3.1.-). Catalysed by 3-oxoacyl-[acyl-carrier protein] reductase: DR71_715; fatty acid synthase, bacteria type: DR71_1675.
  (3R)-3-Hydroxyoctadecanoyl-[acyl-carrier protein] => (2E)-Octadecenoyl-[acp]. (3R)-3-Hydroxyoctadecanoyl-[acyl-carrier protein] <=> (2E)-Octadecenoyl-[acp] + H2O (R07764, EC 2.3.1.-). Catalysed by fatty acid synthase, bacteria type: DR71_1675.
  (2E)-Octadecenoyl-[acp] => Octadecanoyl-[acyl-carrier protein]. (2E)-Octadecenoyl-[acp] + NADH + H+ <=> Octadecanoyl-[acyl-carrier protein] + NAD+ (R07765, EC 2.3.1.-). Catalysed by fatty acid synthase, bacteria type: DR71_1675.
  Hexadecanoyl-[acp] => Palmitoyl-CoA. Hexadecanoyl-[acp] + CoA <=> Palmitoyl-CoA + Acyl-carrier protein (R10700, EC 2.3.1.-). Catalysed by fatty acid synthase, bacteria type: DR71_1675.
  Links Stearoyl-CoA and Oleoyl-CoA. Stearoyl-CoA + NADPH + H+ + Oxygen <=> Oleoyl-CoA + NADP+ + 2 H2O (R12048, EC 1.14.19.-). Catalysed by NADPH-dependent stearoyl-CoA 9-desaturase: desA3 (DR71_1610); stearoyl-CoA 9-desaturase NADPH oxidoreductase: DR71_1608.

Name of this pathway: Fatty acid metabolism - Corynebacterium sp. ATCC 6931
KEGG pathway coa01212
Class: Pathway map

Modules complete in this genome
  beta-Oxidation, acyl-CoA synthesis (M00086)
  Fatty acid biosynthesis, elongation (M00083)
